iQY1018 (faepimnipa/GEMs_bacteria): Reactions with no subsystem (part 1 of 2)
Organism: an organism or community that the file does not name
215 reactions and 124 genes.

- 3 H2O + 7,8-Dihydroneopterin 3'-triphosphate -> 3 Phosphate + Dihydroneopterin + 2 H+ in the cytosol. Phosphoprotein phosphohydrolase, encoded by PST_3683.
- H2O + 1,2-didodecanoyl-sn-glycerol 3-phosphate -> Phosphate + 1,2-Diacyl-sn-glycerol dioctadecanoyl in the cytosol. ADD_12dia, no gene assigned.
- H2O + PPi -> 2 Phosphate + H+ in the cytosol. ADD_TPP8, no gene assigned.
- 3 NADH + 3 NADPH + 8 H+ + (R)-3-Hydroxydecanoyl-[acyl-carrier protein] + 3 Malonyl-acyl-carrierprotein- -> cis9_hexadecenoyl_acp + 4 H2O + 3 NAD + 3 NADP + 3 CO2 + 3 ACP in the cytosol. Cis9_hex_syn, no gene assigned.
- 17 cis11_octadecenoyl_acp + 32 cis9_hexadecenoyl_acp + 50 Glycerol-3-phosphate + 9 Dodecanoyl-ACP + 6 D-3-Hydroxydodecanoyl-[acp] + 7 (R)-3-Hydroxydecanoyl-[acyl-carrier protein] + 29 Palmitoyl-ACP -> 100 ACP + phosphatidate (Saureus) in the cytosol. PA_syn, encoded by PST_0007 or PST_2703.
- Isobutyryl-CoA + ACP <-> CoA + isobutyryl-ACP in the cytosol. 2-methylpropionyl-CoA:[acyl-carrier-protein] transferase (EC 2.3.1.0), encoded by PST_2623.
- H+ + Malonyl-acyl-carrierprotein- + isobutyryl-ACP -> CO2 + ACP + 4-methyl-3-oxo-pentanoyl-ACP in the cytosol. 2-methylpropionyl-ACP:malonyl-[acyl-carrier-protein] C-acyltransferase (decarboxylating) (EC 2.3.1.0), encoded by PST_2842 and PST_2620.
- CoA + 13-methyl-tetra-decanoyl-ACP <-> fa3coa + ACP in the cytosol. 13-methyl-tetra-decanoyl-ACP:[acyl-carrier-protein] transferase (EC 2.3.1.0), encoded by PST_2623.
- fa3coa + 1-isopentadecanoyl-sn-glycerol 3-phosphate -> CoA + 1,2-diisopentadecanoyl-sn-glycerol 3-phosphate + H+ in the cytosol. isopentadecanoyl-1-acylglycerol-3-phosphate O-acyltransferase (EC 2.3.1.51), encoded by PST_1141 or PST_0007 or PST_2774.
- ATP + 1,2-Diisopentadecanoyl-sn-glycerol <-> ADP + 1,2-diisopentadecanoyl-sn-glycerol 3-phosphate in the cytosol. isopentadecanoyl-Diacylglycerol kinase (EC 2.7.1.107), encoded by PST_0285 or PST_0917.
- CTP + 1,2-diisopentadecanoyl-sn-glycerol 3-phosphate <-> PPi + CDP-1,2-diisopentadecanoylglycerol + H+ in the cytosol. isopentadecanoyl-phosphatidate cytidylyltransferase (EC 2.7.7.41), encoded by PST_1542.
- L-Serine + CDP-1,2-diisopentadecanoylglycerol -> CMP + 2 H+ + Diisopentadecanoylphosphatidylserine in the cytosol. isopentadecanoyl-CDPdiacylglycerol-serine O-phosphatidyltransferase (EC 2.7.8.8), encoded by PST_3255.
- 2 H+ + Diisopentadecanoylphosphatidylserine <-> CO2 + Diisopentadecanoylphosphatidylethanolamine in the cytosol. isopentadecanoyl-phosphatidylserine decarboxylase (EC 4.1.1.65), encoded by PST_3800.
- Glycerol-3-phosphate + CDP-1,2-diisopentadecanoylglycerol <-> CMP + Diisopentadecanoylphosphatidylglycerophosphate in the cytosol. isopentadecanoyl-CDPdiacylglycerol:sn-glycerol-3-phosphate 3-phosphatidyltransferase (EC 2.7.8.5), encoded by PST_2087.
- H2O + Diisopentadecanoylphosphatidylglycerophosphate -> Phosphate + H+ + Diisopentadecanoylphosphatidylglycerol in the cytosol. isopentadecanoyl-Phosphatidylglycerophosphate phosphohydrolase (EC 3.1.3.27), encoded by PST_0841 or PST_3405.
- 2 Diisopentadecanoylphosphatidylglycerol <-> Glycerol + Isopentadecanoylcardiolipin (B. subtilis) in the cytosol. isopentadecanoyl-cardiolipin synthase, encoded by PST_2150 or PST_1144 or PST_0480.
- 2 Phosphatidylglycerol dihexadecanoyl <-> Glycerol + Palmitoylcardiolipin (B. subtilis) in the cytosol. palmitoyl-cardiolipin synthase, encoded by PST_2150 or PST_1144 or PST_0480.
- 2 Diisoheptadecanoylphosphatidylglycerol <-> Glycerol + Isoheptadecanoylcardiolipin (B. subtilis) in the cytosol. isoheptadecanoyl-cardiolipin synthase, encoded by PST_2150 or PST_1144 or PST_0480.
- 2 Dianteisoheptadecanoylphosphatidylglycerol <-> Glycerol + Anteisoheptadecanoylcardiolipin (B. subtilis) in the cytosol. anteisoheptadecanoyl-cardiolipin synthase, encoded by PST_2150 or PST_1144 or PST_0480.
- 2 Dianteisopentadecanoylphosphatidylglycerol <-> Glycerol + Anteisopentadecanoylcardiolipin (B. subtilis) in the cytosol. anteisopentadecanoyl-cardiolipin synthase, encoded by PST_2150 or PST_1144 or PST_0480.
- 2 Phosphatidylglycerol ditetradecanoyl <-> Glycerol + Myristoylcardiolipin (B. subtilis) in the cytosol. myristoyl-cardiolipin synthase, encoded by PST_2150 or PST_1144 or PST_0480.
- 2 Diisohexadecanoylphosphatidylglycerol <-> Glycerol + Isohexadecanoylcardiolipin (B. subtilis) in the cytosol. isohexadecanoyl-cardiolipin synthase, encoded by PST_2150 or PST_1144 or PST_0480.
- 2 Diisotetradecanoylphosphatidylglycerol <-> Glycerol + Isotetradecanoylcardiolipin (B. subtilis) in the cytosol. isotetradecanoyl-cardiolipin synthase, encoded by PST_2150 or PST_1144 or PST_0480.
- 2 Phosphatidylglycerol dioctadecanoyl <-> Glycerol + Stearoylcardiolipin (B. subtilis) in the cytosol. stearoyl-cardiolipin synthase, encoded by PST_2150 or PST_1144 or PST_0480.
- Glycerol-3-phosphate + fa3coa -> CoA + 1-isopentadecanoyl-sn-glycerol 3-phosphate in the cytosol. isopentadecanoyl-glycerol-3-phosphate O-acyltransferase (EC 2.3.1.15), encoded by (PST_0716 and PST_2624) or PST_2703.
- CoA + 14-methyl-hexa-decanoyl-ACP <-> fa12coa + ACP in the cytosol. 14-methyl-hexa-decanoyl-ACP:[acyl-carrier-protein] transferase (EC 2.3.1.0), encoded by PST_2623.
- fa12coa + 1-anteisoheptadecanoyl-sn-glycerol 3-phosphate -> CoA + 1,2-dianteisoheptadecanoyl-sn-glycerol 3-phosphate + H+ in the cytosol. anteisoheptadecanoyl-1-acylglycerol-3-phosphate O-acyltransferase (EC 2.3.1.51), encoded by PST_1141 or PST_0007 or PST_2774.
- CTP + 1,2-dianteisoheptadecanoyl-sn-glycerol 3-phosphate <-> PPi + CDP-1,2-dianteisoheptadecanoylglycerol + H+ in the cytosol. anteisoheptadecanoyl-phosphatidate cytidylyltransferase (EC 2.7.7.41), encoded by PST_1542.
- L-Serine + CDP-1,2-dianteisoheptadecanoylglycerol -> CMP + 2 H+ + Dianteisoheptadecanoylphosphatidylserine in the cytosol. anteisoheptadecanoyl-CDPdiacylglycerol-serine O-phosphatidyltransferase (EC 2.7.8.8), encoded by PST_3255.
- 2 H+ + Dianteisoheptadecanoylphosphatidylserine <-> CO2 + Dianteisoheptadecanoylphosphatidylethanolamine in the cytosol. anteisoheptadecanoyl-phosphatidylserine decarboxylase (EC 4.1.1.65), encoded by PST_3800.
- Glycerol-3-phosphate + CDP-1,2-dianteisoheptadecanoylglycerol <-> CMP + Dianteisoheptadecanoylphosphatidylglycerophosphate in the cytosol. anteisoheptadecanoyl-CDPdiacylglycerol:sn-glycerol-3-phosphate 3-phosphatidyltransferase (EC 2.7.8.5), encoded by PST_2087.
- H2O + Dianteisoheptadecanoylphosphatidylglycerophosphate -> Phosphate + H+ + Dianteisoheptadecanoylphosphatidylglycerol in the cytosol. anteisoheptadecanoyl-Phosphatidylglycerophosphate phosphohydrolase (EC 3.1.3.27), encoded by PST_0841 or PST_3405.
- ATP + 1,2-Dianteisoheptadecanoyl-sn-glycerol <-> ADP + 1,2-dianteisoheptadecanoyl-sn-glycerol 3-phosphate in the cytosol. anteisoheptadecanoyl-Diacylglycerol kinase (EC 2.7.1.107), encoded by PST_0285 or PST_0917.
- Glycerol-3-phosphate + fa12coa -> CoA + 1-anteisoheptadecanoyl-sn-glycerol 3-phosphate in the cytosol. anteisoheptadecanoyl-glycerol-3-phosphate O-acyltransferase (EC 2.3.1.15), encoded by (PST_0716 and PST_2624) or PST_2703.
- CoA + Octodecanoyl-ACP <-> strcoa + ACP in the cytosol. stearyl-ACP:[acyl-carrier-protein] transferase (EC 2.3.1.3), encoded by PST_2623.
- strcoa + 1-octadecanoyl-sn-glycerol 3-phosphate + H+ -> CoA + 1,2-dioctadecanoyl-sn-glycerol 3-phosphate in the cytosol. stearoyl-1-acylglycerol-3-phosphate O-acyltransferase (EC 2.3.1.51), encoded by PST_1141 or PST_0007 or PST_2774.
- Isovaleryl-CoA + ACP <-> CoA + isovaleryl-ACP in the cytosol. 3-methylbutanoyl-CoA:[acyl-carrier-protein] transferase (EC 2.3.1.0), encoded by PST_2623.
- H+ + Malonyl-acyl-carrierprotein- + isovaleryl-ACP -> CO2 + ACP + 5-methyl-3-oxo-hexanoyl-ACP in the cytosol. 3-methylbutanoyl-ACP:malonyl-[acyl-carrier-protein] C-acyltransferase (decarboxylating) (EC 2.3.1.0), encoded by PST_2842 and PST_2620.
- CoA + 14-methyl-pentadecanoyl-ACP <-> fa6coa + ACP in the cytosol. 14-methyl-pentadecanoyl-ACP:[acyl-carrier-protein] transferase (EC 2.3.1.0), encoded by PST_2623.
- fa6coa + 1-isohexadecanoyl-sn-glycerol 3-phosphate -> CoA + 1,2-diisohexadecanoyl-sn-glycerol 3-phosphate + H+ in the cytosol. isohexadecanoyl-1-acylglycerol-3-phosphate O-acyltransferase (EC 2.3.1.51), encoded by PST_1141 or PST_0007 or PST_2774.
- CTP + 1,2-diisohexadecanoyl-sn-glycerol 3-phosphate <-> PPi + CDP-1,2-diisohexadecanoylglycerol + H+ in the cytosol. isohexadecanoyl-phosphatidate cytidylyltransferase (EC 2.7.7.41), encoded by PST_1542.
- Glycerol-3-phosphate + CDP-1,2-diisohexadecanoylglycerol <-> CMP + Diisohexadecanoylphosphatidylglycerophosphate in the cytosol. isohexadecanoyl-CDPdiacylglycerol:sn-glycerol-3-phosphate 3-phosphatidyltransferase (EC 2.7.8.5), encoded by PST_2087.
- H2O + Diisohexadecanoylphosphatidylglycerophosphate -> Phosphate + H+ + Diisohexadecanoylphosphatidylglycerol in the cytosol. isohexadecanoyl-Phosphatidylglycerophosphate phosphohydrolase (EC 3.1.3.27), encoded by PST_0841 or PST_3405.
- L-Serine + CDP-1,2-diisohexadecanoylglycerol -> CMP + 2 H+ + Diisohexadecanoylphosphatidylserine in the cytosol. isohexadecanoyl-CDPdiacylglycerol-serine O-phosphatidyltransferase (EC 2.7.8.8), encoded by PST_3255.
- 2 H+ + Diisohexadecanoylphosphatidylserine <-> CO2 + Diisohexadecanoylphosphatidylethanolamine in the cytosol. isohexadecanoyl-phosphatidylserine decarboxylase (EC 4.1.1.65), encoded by PST_3800.
- ATP + 1,2-Diisohexadecanoyl-sn-glycerol <-> ADP + 1,2-diisohexadecanoyl-sn-glycerol 3-phosphate in the cytosol. isohexadecanoyl-Diacylglycerol kinase (EC 2.7.1.107), encoded by PST_0285 or PST_0917.
- Glycerol-3-phosphate + fa6coa -> CoA + 1-isohexadecanoyl-sn-glycerol 3-phosphate in the cytosol. isohexadecanoyl-glycerol-3-phosphate O-acyltransferase (EC 2.3.1.15), encoded by (PST_0716 and PST_2624) or PST_2703.
- CoA + 12-methyl-tridecanoyl-ACP <-> fa1coa + ACP in the cytosol. 12-methyl-tridecanoyl-ACP:[acyl-carrier-protein] transferase (EC 2.3.1.0), encoded by PST_2623.
- Glycerol-3-phosphate + fa1coa -> CoA + 1-isotetradecanoyl-sn-glycerol 3-phosphate in the cytosol. isotetradecanoyl-glycerol-3-phosphate O-acyltransferase (EC 2.3.1.15), encoded by (PST_0716 and PST_2624) or PST_2703.
- fa1coa + 1-isotetradecanoyl-sn-glycerol 3-phosphate -> CoA + 1,2-diisotetradecanoyl-sn-glycerol 3-phosphate + H+ in the cytosol. isotetradecanoyl-1-acylglycerol-3-phosphate O-acyltransferase (EC 2.3.1.51), encoded by PST_1141 or PST_0007 or PST_2774.
- ATP + 1,2-Diisotetradecanoyl-sn-glycerol <-> ADP + 1,2-diisotetradecanoyl-sn-glycerol 3-phosphate in the cytosol. isotetradecanoyl-Diacylglycerol kinase (EC 2.7.1.107), encoded by PST_0285 or PST_0917.
- CTP + 1,2-diisotetradecanoyl-sn-glycerol 3-phosphate <-> PPi + CDP-1,2-diisotetradecanoylglycerol + H+ in the cytosol. isotetradecanoyl-phosphatidate cytidylyltransferase (EC 2.7.7.41), encoded by PST_1542.
- Glycerol-3-phosphate + CDP-1,2-diisotetradecanoylglycerol <-> CMP + Diisotetradecanoylphosphatidylglycerophosphate in the cytosol. isotetradecanoyl-CDPdiacylglycerol:sn-glycerol-3-phosphate 3-phosphatidyltransferase (EC 2.7.8.5), encoded by PST_2087.
- H2O + Diisotetradecanoylphosphatidylglycerophosphate -> Phosphate + H+ + Diisotetradecanoylphosphatidylglycerol in the cytosol. isotetradecanoyl-Phosphatidylglycerophosphate phosphohydrolase (EC 3.1.3.27), encoded by PST_0841 or PST_3405.
- L-Serine + CDP-1,2-diisotetradecanoylglycerol -> CMP + 2 H+ + Diisotetradecanoylphosphatidylserine in the cytosol. isotetradecanoyl-CDPdiacylglycerol-serine O-phosphatidyltransferase (EC 2.7.8.8), encoded by PST_3255.
- 2 H+ + Diisotetradecanoylphosphatidylserine <-> CO2 + Diisotetradecanoylphosphatidylethanolamine in the cytosol. isotetradecanoyl-phosphatidylserine decarboxylase (EC 4.1.1.65), encoded by PST_3800.
- CoA + 12-methyl-tetra-decanoyl-ACP <-> fa4coa + ACP in the cytosol. 12-methyl-tetra-decanoyl-ACP:[acyl-carrier-protein] transferase (EC 2.3.1.0), encoded by PST_2623.
- Glycerol-3-phosphate + fa4coa -> CoA + 1-anteisopentadecanoyl-sn-glycerol 3-phosphate in the cytosol. anteisopentadecanoyl-glycerol-3-phosphate O-acyltransferase (EC 2.3.1.15), encoded by (PST_0716 and PST_2624) or PST_2703.
- fa4coa + 1-anteisopentadecanoyl-sn-glycerol 3-phosphate -> CoA + 1,2-dianteisopentadecanoyl-sn-glycerol 3-phosphate + H+ in the cytosol. anteisopentadecanoyl-1-acylglycerol-3-phosphate O-acyltransferase (EC 2.3.1.51), encoded by PST_1141 or PST_0007 or PST_2774.
- ATP + 1,2-Dianteisopentadecanoyl-sn-glycerol <-> ADP + 1,2-dianteisopentadecanoyl-sn-glycerol 3-phosphate in the cytosol. anteisopentadecanoyl-Diacylglycerol kinase (EC 2.7.1.107), encoded by PST_0285 or PST_0917.
- CTP + 1,2-dianteisopentadecanoyl-sn-glycerol 3-phosphate <-> PPi + CDP-1,2-dianteisopentadecanoylglycerol + H+ in the cytosol. anteisopentadecanoyl-phosphatidate cytidylyltransferase (EC 2.7.7.41), encoded by PST_1542.
- L-Serine + CDP-1,2-dianteisopentadecanoylglycerol -> CMP + 2 H+ + Dianteisopentadecanoylphosphatidylserine in the cytosol. anteisopentadecanoyl-CDPdiacylglycerol-serine O-phosphatidyltransferase (EC 2.7.8.8), encoded by PST_3255.
- 2 H+ + Dianteisopentadecanoylphosphatidylserine <-> CO2 + Dianteisopentadecanoylphosphatidylethanolamine in the cytosol. anteisopentadecanoyl-phosphatidylserine decarboxylase (EC 4.1.1.65), encoded by PST_3800.
- Glycerol-3-phosphate + CDP-1,2-dianteisopentadecanoylglycerol <-> CMP + Dianteisopentadecanoylphosphatidylglycerophosphate in the cytosol. anteisopentadecanoyl-CDPdiacylglycerol:sn-glycerol-3-phosphate 3-phosphatidyltransferase (EC 2.7.8.5), encoded by PST_2087.
- H2O + Dianteisopentadecanoylphosphatidylglycerophosphate -> Phosphate + H+ + Dianteisopentadecanoylphosphatidylglycerol in the cytosol. anteisopentadecanoyl-Phosphatidylglycerophosphate phosphohydrolase (EC 3.1.3.27), encoded by PST_0841 or PST_3405.
- 2-Methylbutyryl-CoA + ACP <-> CoA + 2-methylbutyryl-ACP in the cytosol. 2-methylbutanoyl-CoA:[acyl-carrier-protein] transferase (EC 2.3.1.0), encoded by PST_2623.
- H+ + Malonyl-acyl-carrierprotein- + 2-methylbutyryl-ACP -> CO2 + ACP + 4-methyl-3-oxo-hexanoyl-ACP in the cytosol. 4-methyl-3-oxo-hexanoyl-ACP:malonyl-[acyl-carrier-protein] C-acyltransferase (decarboxylating) (EC 2.3.1.0), encoded by PST_2842 and PST_2620.
- CoA + Myristoyl-ACP <-> Myristoyl-CoA + ACP in the cytosol. tetradecanoyl-ACP:[acyl-carrier-protein] transferase, encoded by PST_2623 or PST_0275.
- Glycerol-3-phosphate + Myristoyl-CoA -> CoA + 1-tetradecanoyl-sn-glycerol 3-phosphate in the cytosol. myristoyl-glycerol-3-phosphate O-acyltransferase (EC 2.3.1.15), encoded by (PST_0716 and PST_2624) or PST_2703.
- Myristoyl-CoA + 1-tetradecanoyl-sn-glycerol 3-phosphate + H+ -> CoA + 1,2-ditetradecanoyl-sn-glycerol 3-phosphate in the cytosol. myristoyl-1-acylglycerol-3-phosphate O-acyltransferase (EC 2.3.1.51), encoded by PST_1141 or PST_0007 or PST_2774.
- CoA + 15-methyl-hexa-decanoyl-ACP <-> fa11coa + ACP in the cytosol. 15-methyl-hexa-decanoyl-ACP:[acyl-carrier-protein] transferase (EC 2.3.1.0), encoded by PST_2623.
- fa11coa + 1-isoheptadecanoyl-sn-glycerol 3-phosphate -> CoA + 1,2-diisoheptadecanoyl-sn-glycerol 3-phosphate + H+ in the cytosol. isoheptadecanoyl-1-acylglycerol-3-phosphate O-acyltransferase (EC 2.3.1.51), encoded by PST_1141 or PST_0007 or PST_2774.
- ATP + 1,2-Diisoheptadecanoyl-sn-glycerol <-> ADP + 1,2-diisoheptadecanoyl-sn-glycerol 3-phosphate in the cytosol. isoheptadecanoyl-Diacylglycerol kinase (EC 2.7.1.107), encoded by PST_0285 or PST_0917.
- CTP + 1,2-diisoheptadecanoyl-sn-glycerol 3-phosphate <-> PPi + CDP-1,2-diisoheptadecanoylglycerol + H+ in the cytosol. isoheptadecanoyl-phosphatidate cytidylyltransferase (EC 2.7.7.41), encoded by PST_1542.
- Glycerol-3-phosphate + CDP-1,2-diisoheptadecanoylglycerol <-> CMP + Diisoheptadecanoylphosphatidylglycerophosphate in the cytosol. isoheptadecanoyl-CDPdiacylglycerol:sn-glycerol-3-phosphate 3-phosphatidyltransferase (EC 2.7.8.5), encoded by PST_2087.
- H2O + Diisoheptadecanoylphosphatidylglycerophosphate -> Phosphate + H+ + Diisoheptadecanoylphosphatidylglycerol in the cytosol. isoheptadecanoyl-Phosphatidylglycerophosphate phosphohydrolase (EC 3.1.3.27), encoded by PST_0841 or PST_3405.
- L-Serine + CDP-1,2-diisoheptadecanoylglycerol -> CMP + 2 H+ + Diisoheptadecanoylphosphatidylserine in the cytosol. isoheptadecanoyl-CDPdiacylglycerol-serine O-phosphatidyltransferase (EC 2.7.8.8), encoded by PST_3255.
- 2 H+ + Diisoheptadecanoylphosphatidylserine <-> CO2 + Diisoheptadecanoylphosphatidylethanolamine in the cytosol. isoheptadecanoyl-phosphatidylserine decarboxylase (EC 4.1.1.65), encoded by PST_3800.
- Glycerol-3-phosphate + fa11coa -> CoA + 1-isoheptadecanoyl-sn-glycerol 3-phosphate in the cytosol. isoheptadecanoyl-glycerol-3-phosphate O-acyltransferase (EC 2.3.1.15), encoded by (PST_0716 and PST_2624) or PST_2703.
- Lauroyl-CoA + ACP -> CoA + Dodecanoyl-ACP in the cytosol. [Acyl-carrier-protein] acetyltransferase, no gene assigned.
- NADPH + H+ + 4-methyl-3-oxo-hexanoyl-ACP <-> NADP + 4-methyl-3-hydroxy-hexanoyl-ACP in the cytosol. 4-methyl-3-oxo-hexanoyl-ACP:NADP+ oxidoreductase (EC 1.1.1.0), encoded by PST_2622 or PST_3149 or PST_2000 or PST_3895.
- 4-methyl-3-hydroxy-hexanoyl-ACP -> H2O + 4-methyl-trans-hex-2-enoyl-ACP in the cytosol. 4-methyl-3-hydroxy-hexanoyl-ACP hydro-lyase (EC 4.2.1.0), no gene assigned.
- NADH + H+ + 4-methyl-trans-hex-2-enoyl-ACP -> NAD + 4-methyl-hexanoyl-ACP in the cytosol. 4-methyl-trans-hex-2-enoyl-ACP:NAD+ oxidoreductase (A-specific) (EC 1.3.1.0), encoded by PST_2262 or PST_0688.
- Malonyl-acyl-carrierprotein- + 4-methyl-hexanoyl-ACP -> CO2 + ACP + 6-methyl-3-oxo-octanoyl-ACP in the cytosol. 4-methyl-hexanoyl-ACP:malonyl-[acyl-carrier-protein] C-acyltransferase (decarboxylating) (EC 2.3.1.0), encoded by PST_2842 and PST_2620.
- NADPH + H+ + 6-methyl-3-oxo-octanoyl-ACP <-> NADP + 6-methyl-3-hydroxy-octanoyl-ACP in the cytosol. 6-methyl-3-oxo-octanoyl-ACP:NADP+ oxidoreductase (EC 1.1.1.0), encoded by PST_2622 or PST_3149 or PST_2000 or PST_3895.
- 6-methyl-3-hydroxy-octanoyl-ACP -> H2O + 6-methyl-trans-oct-2-enoyl-ACP in the cytosol. 6-methyl-3-hydroxy-octanoyl-ACP hydro-lyase (EC 4.2.1.0), no gene assigned.
- NADH + H+ + 6-methyl-trans-oct-2-enoyl-ACP -> NAD + 6-methyl-octanoyl-ACP in the cytosol. 6-methyl-trans-oct-2-enoyl-ACP:NAD+ oxidoreductase (A-specific) (EC 1.3.1.0), encoded by PST_2262 or PST_0688.
- Malonyl-acyl-carrierprotein- + 6-methyl-octanoyl-ACP -> CO2 + ACP + 8-methyl-3-oxo-decanoyl-ACP in the cytosol. 6-methyl-octanoyl-ACP:malonyl-[acyl-carrier-protein] C-acyltransferase (decarboxylating) (EC 2.3.1.0), encoded by PST_2842 and PST_2620.
- NADPH + H+ + 8-methyl-3-oxo-decanoyl-ACP <-> NADP + 8-methyl-3-hydroxy-decanoyl-ACP in the cytosol. 8-methyl-3-oxo-decanoyl-ACP:NADP+ oxidoreductase (EC 1.1.1.0), encoded by PST_2622 or PST_3149 or PST_2000 or PST_3895.
- 8-methyl-3-hydroxy-decanoyl-ACP -> H2O + 8-methyl-trans-dec-2-enoyl-ACP in the cytosol. 8-methyl-3-hydroxy-decanoyl-ACP hydro-lyase (EC 4.2.1.0), no gene assigned.
- NADH + H+ + 8-methyl-trans-dec-2-enoyl-ACP -> NAD + 8-methyl-decanoyl-ACP in the cytosol. 8-methyl-trans-dec-2-enoyl-ACP:NAD+ oxidoreductase (A-specific) (EC 1.3.1.0), encoded by PST_2262 or PST_0688.
- Malonyl-acyl-carrierprotein- + 8-methyl-decanoyl-ACP -> CO2 + ACP + 10-methyl-3-oxo-dodecanoyl-ACP in the cytosol. 8-methyl-decanoyl-ACP:malonyl-[acyl-carrier-protein] C-acyltransferase (decarboxylating) (EC 2.3.1.0), encoded by PST_2842 and PST_2620.
- NADPH + H+ + 10-methyl-3-oxo-dodecanoyl-ACP <-> NADP + 10-methyl-3-hydroxy-dodecanoyl-ACP in the cytosol. 10-methyl-3-oxo-dodecanoyl-ACP:NADP+ oxidoreductase (EC 1.1.1.0), encoded by PST_2622 or PST_3149 or PST_2000 or PST_3895.
- 10-methyl-3-hydroxy-dodecanoyl-ACP -> H2O + 10-methyl-trans-dodec-2-enoyl-ACP in the cytosol. 10-methyl-3-hydroxy-dodecanoyl-ACP hydro-lyase (EC 4.2.1.0), no gene assigned.
- NADH + H+ + 10-methyl-trans-dodec-2-enoyl-ACP -> NAD + 10-methyl-dodecanoyl-ACP in the cytosol. 10-methyl-trans-dodec-2-enoyl-ACP:NAD+ oxidoreductase (A-specific) (EC 1.3.1.0), encoded by PST_2262 or PST_0688.
- Malonyl-acyl-carrierprotein- + 10-methyl-dodecanoyl-ACP -> CO2 + ACP + 12-methyl-3-oxo-tetra-decanoyl-ACP in the cytosol. 10-methyl-dodecanoyl-ACP:malonyl-[acyl-carrier-protein] C-acyltransferase (decarboxylating) (EC 2.3.1.0), encoded by PST_2842 and PST_2620.
- NADPH + H+ + 12-methyl-3-oxo-tetra-decanoyl-ACP <-> NADP + 12-methyl-3-hydroxy-tetra-decanoyl-ACP in the cytosol. 12-methyl-3-oxo-tetra-decanoyl-ACP:NADP+ oxidoreductase (EC 1.1.1.0), encoded by PST_2622 or PST_3149 or PST_2000 or PST_3895.
- 12-methyl-3-hydroxy-tetra-decanoyl-ACP -> H2O + 12-methyl-trans-tetra-dec-2-enoyl-ACP in the cytosol. 12-methyl-3-hydroxy-tetra-decanoyl-ACP hydro-lyase (EC 4.2.1.0), no gene assigned.
- NADH + H+ + 12-methyl-trans-tetra-dec-2-enoyl-ACP -> NAD + 12-methyl-tetra-decanoyl-ACP in the cytosol. 12-methyl-trans-tetra-dec-2-enoyl-ACP:NAD+ oxidoreductase (A-specific) (EC 1.3.1.0), encoded by PST_2262 or PST_0688.
- H+ + Malonyl-acyl-carrierprotein- + 12-methyl-tetra-decanoyl-ACP -> CO2 + ACP + 14-methyl-3-oxo-hexa-decanoyl-ACP in the cytosol. 12-methyl-tetra-decanoyl-ACP:malonyl-[acyl-carrier-protein] C-acyltransferase (decarboxylating) (EC 2.3.1.0), encoded by PST_2842 and PST_2620.
- NADPH + H+ + 14-methyl-3-oxo-hexa-decanoyl-ACP <-> NADP + 14-methyl-3-hydroxy-hexa-decanoyl-ACP in the cytosol. 14-methyl-3-oxo-hexa-decanoyl-ACP:NADP+ oxidoreductase (EC 1.1.1.0), encoded by PST_2622 or PST_3149 or PST_2000 or PST_3895.
- 14-methyl-3-hydroxy-hexa-decanoyl-ACP -> H2O + 14-methyl-trans-hexa-dec-2-enoyl-ACP in the cytosol. 14-methyl-3-hydroxy-hexa-decanoyl-ACP hydro-lyase (EC 4.2.1.0), no gene assigned.
- NADH + H+ + 14-methyl-trans-hexa-dec-2-enoyl-ACP -> NAD + 14-methyl-hexa-decanoyl-ACP in the cytosol. 14-methyl-trans-hexa-dec-2-enoyl-ACP:NAD+ oxidoreductase (A-specific) (EC 1.3.1.0), encoded by PST_2262 or PST_0688.